# Biosynthesis of cofactors - Paraflavitalea soli
KEGG pathway pseg01240
Organism: Paraflavitalea soli (Prokaryotes > Bacteria > Bacteroidota > Paraflavitalea)
The steps and any description are KEGG's general ones. This genome's genes are matched to them by orthology.
Class: Pathway map

[Heme biosynthesis, plants and bacteria, glutamate => heme (module M00121, complete in this genome)]
1. L-Glutamate => L-Glutamyl-tRNA(Glu). tRNA(Glu) + L-Glutamate + ATP <=> L-Glutamyl-tRNA(Glu) + Diphosphate + AMP (R05578, EC 6.1.1.17). Catalysed by glutamyl-tRNA synthetase: D3H65_15650, D3H65_26610.
2. L-Glutamyl-tRNA(Glu) => (S)-4-Amino-5-oxopentanoate. L-Glutamyl-tRNA(Glu) + NADPH + H+ <=> (S)-4-Amino-5-oxopentanoate + tRNA(Glu) + NADP+ (R04109, EC 1.2.1.70). Catalysed by glutamyl-tRNA reductase: hemA (D3H65_25495).
3. (S)-4-Amino-5-oxopentanoate => 5-Aminolevulinate. 5-Aminolevulinate <=> (S)-4-Amino-5-oxopentanoate (R02272, EC 5.4.3.8). Catalysed by glutamate-1-semialdehyde 2,1-aminomutase: hemL (D3H65_25460).
4. 5-Aminolevulinate => Porphobilinogen. 2 5-Aminolevulinate <=> Porphobilinogen + 2 H2O (R00036, EC 4.2.1.24). Catalysed by porphobilinogen synthase: D3H65_25465.
5. Porphobilinogen => Hydroxymethylbilane. 4 Porphobilinogen + H2O <=> Hydroxymethylbilane + 4 Ammonia (R00084, EC 2.5.1.61). Catalysed by hydroxymethylbilane synthase: D3H65_25490.
6. Hydroxymethylbilane => Uroporphyrinogen III. Hydroxymethylbilane <=> Uroporphyrinogen III + H2O (R03165, EC 4.2.1.75). Catalysed by uroporphyrinogen-III synthase: D3H65_25485, D3H65_26100.
7. Uroporphyrinogen III => Coproporphyrinogen III. Uroporphyrinogen III <=> Coproporphyrinogen III + 4 CO2 (R03197, EC 4.1.1.37). Catalysed by uroporphyrinogen decarboxylase: hemE (D3H65_25480).
8. Coproporphyrinogen III => Protoporphyrinogen IX. Coproporphyrinogen III + Oxygen <=> Protoporphyrinogen IX + 2 CO2 + 2 H2O (R03220, EC 1.3.3.3). Catalysed by coproporphyrinogen III oxidase: D3H65_25470.
9. Protoporphyrinogen IX => Protoporphyrin. Protoporphyrinogen IX + 3 Acceptor <=> Protoporphyrin + 3 Reduced acceptor (R12605, EC 1.3.99.-). Catalysed by protoporphyrinogen IX oxidase: D3H65_25505.
10. Protoporphyrin => Heme. Protoporphyrin + Fe2+ <=> Heme + 2 H+ (R00310, EC 4.98.1.1). Catalysed by protoporphyrin/coproporphyrin ferrochelatase: D3H65_25500.

[Siroheme biosynthesis, glutamyl-tRNA => siroheme (module M00846, complete in this genome)]
1. L-Glutamyl-tRNA(Glu) => (S)-4-Amino-5-oxopentanoate. Reaction R04109 (hemA), as in step 2 of module M00121.
2. (S)-4-Amino-5-oxopentanoate => 5-Aminolevulinate. Reaction R02272 (hemL), as in step 3 of module M00121.
3. 5-Aminolevulinate => Porphobilinogen. Reaction R00036 (D3H65_25465), as in step 4 of module M00121.
4. Porphobilinogen => Hydroxymethylbilane. Reaction R00084 (D3H65_25490), as in step 5 of module M00121.
5. Hydroxymethylbilane => Uroporphyrinogen III. Reaction R03165 (D3H65_25485, D3H65_26100), as in step 6 of module M00121.
6. Uroporphyrinogen III => Precorrin 2. 2 S-Adenosyl-L-methionine + Uroporphyrinogen III <=> 2 S-Adenosyl-L-homocysteine + Precorrin 2 (R03194, EC 2.1.1.107). Catalysed by uroporphyrin-III C-methyltransferase / precorrin-2 dehydrogenase / sirohydrochlorin ferrochelatase: cobA (D3H65_19945); uroporphyrin-III C-methyltransferase: cobA (D3H65_04745).
7. Precorrin 2 => Sirohydrochlorin. Precorrin 2 + NAD+ <=> Sirohydrochlorin + NADH + H+ (R03947, EC 1.3.1.76). Catalysed by uroporphyrin-III C-methyltransferase / precorrin-2 dehydrogenase / sirohydrochlorin ferrochelatase: cobA.
8. Sirohydrochlorin => Siroheme. Siroheme + 2 H+ <=> Fe2+ + Sirohydrochlorin (R02864, EC 4.99.1.4). Catalysed by uroporphyrin-III C-methyltransferase / precorrin-2 dehydrogenase / sirohydrochlorin ferrochelatase: cobA.

[Menaquinone biosynthesis, futalosine pathway (module M00930, complete in this genome)]
1. Chorismate => 3-[(1-Carboxyvinyl)oxy]benzoate. Chorismate <=> 3-[(1-Carboxyvinyl)oxy]benzoate + H2O (R10666, EC 4.2.1.151). Catalysed by chorismate dehydratase: D3H65_08435.
2. 3-[(1-Carboxyvinyl)oxy]benzoate => 6-Amino-6-deoxyfutalosine. S-Adenosyl-L-methionine + 3-[(1-Carboxyvinyl)oxy]benzoate + H2O <=> 6-Amino-6-deoxyfutalosine + L-Methionine + HCO3- (R10667, EC 2.5.1.120). Catalysed by aminodeoxyfutalosine synthase: mqnE (D3H65_03410).
3. 6-Amino-6-deoxyfutalosine => Futalosine. 6-Amino-6-deoxyfutalosine + H2O <=> Futalosine + Ammonia (R10695, EC 3.5.4.40). Catalysed by aminodeoxyfutalosine deaminase: D3H65_25700.
4. Futalosine => Dehypoxanthine futalosine. Futalosine + H2O <=> Dehypoxanthine futalosine + Hypoxanthine (R08587, EC 3.2.2.26). Catalysed by futalosine hydrolase: mqnB (D3H65_29210).
5. Dehypoxanthine futalosine => Cyclic dehypoxanthine futalosine. Dehypoxanthine futalosine + S-Adenosyl-L-methionine <=> Cyclic dehypoxanthine futalosine + 5'-Deoxyadenosine + L-Methionine (R08588, EC 1.21.98.1). Catalysed by cyclic dehypoxanthinyl futalosine synthase: mqnC (D3H65_22535).
6. Cyclic dehypoxanthine futalosine => 1,4-Dihydroxy-6-naphthoate. Cyclic dehypoxanthine futalosine <=> 1,4-Dihydroxy-6-naphthoate + Glycerone (R08589, EC 4.1.99.29). Catalysed by 5,8-dihydroxy-2-naphthoate synthase: D3H65_29205.

[Pyrimidine ribonucleotide biosynthesis, UMP => UDP/UTP,CDP/CTP (module M00052, complete in this genome)]
1. UMP <=> UDP. ATP + UMP <=> ADP + UDP (R00158, EC 2.7.4.22). Catalysed by uridylate kinase: D3H65_21415.
2. UDP <=> UTP. ATP + UDP <=> ADP + UTP (R00156, EC 2.7.4.6). Catalysed by nucleoside-diphosphate kinase: D3H65_04525.
3. UTP => CTP. ATP + UTP + Ammonia <=> ADP + Orthophosphate + CTP (R00571, EC 6.3.4.2). Catalysed by CTP synthase: D3H65_14770. Alternatively: ATP + UTP + L-Glutamine + H2O <=> ADP + Orthophosphate + CTP + L-Glutamate (R00573, EC 6.3.4.2). Catalysed by CTP synthase: D3H65_14770.
4. CTP <=> CDP. ATP + CDP <=> ADP + CTP (R00570, EC 2.7.4.6). Catalysed by nucleoside-diphosphate kinase: D3H65_04525.

[NAD biosynthesis, aspartate => quinolinate => NAD (module M00115, complete in this genome)]
1. L-Aspartate => Iminoaspartate. L-Aspartate + Oxygen <=> Iminoaspartate + Hydrogen peroxide (R00481, EC 1.4.3.16). Catalysed by L-aspartate oxidase: nadB (D3H65_24995).
2. Iminoaspartate => Quinolinate. Quinolinate + 2 H2O + Orthophosphate <=> Iminoaspartate + Glycerone phosphate (R04292, EC 2.5.1.72). Catalysed by quinolinate synthase: nadA (D3H65_23000).
3. Quinolinate => Nicotinate D-ribonucleotide. Nicotinate D-ribonucleotide + Diphosphate + CO2 <=> Quinolinate + 5-Phospho-alpha-D-ribose 1-diphosphate (R03348, EC 2.4.2.19). Catalysed by nicotinate-nucleotide pyrophosphorylase (carboxylating): nadC (D3H65_26215).
4. Nicotinate D-ribonucleotide => Deamino-NAD+. ATP + Nicotinate D-ribonucleotide <=> Diphosphate + Deamino-NAD+ (R03005, EC 2.7.7.18). Catalysed by nicotinate-nucleotide adenylyltransferase: D3H65_23025.
5. Deamino-NAD+ => NAD+. ATP + Deamino-NAD+ + L-Glutamine + H2O <=> AMP + Diphosphate + NAD+ + L-Glutamate (R00257, EC 6.3.5.1). Catalysed by NAD+ synthase (glutamine-hydrolysing): D3H65_20630.

[Pantothenate biosynthesis, valine/L-aspartate => pantothenate (module M00119, complete in this genome)]
1. L-Valine <=> 3-Methyl-2-oxobutanoic acid. L-Valine + 2-Oxoglutarate <=> 3-Methyl-2-oxobutanoic acid + L-Glutamate (R01214, EC 2.6.1.42). Catalysed by branched-chain amino acid aminotransferase: D3H65_14705, D3H65_19340, D3H65_24655, ilvE (D3H65_29025), D3H65_29195.
2. 3-Methyl-2-oxobutanoic acid => 2-Dehydropantoate. 5,10-Methylenetetrahydrofolate + 3-Methyl-2-oxobutanoic acid + H2O <=> Tetrahydrofolate + 2-Dehydropantoate (R01226, EC 2.1.2.11). Catalysed by 3-methyl-2-oxobutanoate hydroxymethyltransferase: panB (D3H65_12415).
3. 2-Dehydropantoate => (R)-Pantoate. (R)-Pantoate + NADP+ <=> 2-Dehydropantoate + NADPH + H+ (R02472, EC 1.1.1.169). Catalysed by 2-dehydropantoate 2-reductase: D3H65_06065.
4. New starting compound: L-Aspartate => beta-Alanine. L-Aspartate <=> beta-Alanine + CO2 (R00489, EC 4.1.1.11). Catalysed by aspartate 1-decarboxylase: D3H65_03250.
5. (R)-Pantoate + beta-Alanine => Pantothenate. ATP + (R)-Pantoate + beta-Alanine <=> AMP + Diphosphate + Pantothenate (R02473, EC 6.3.2.1). Catalysed by pantoate--beta-alanine ligase: D3H65_03255.

[Coenzyme A biosynthesis, pantothenate => CoA (module M00120, complete in this genome)]
1. Pantothenate => D-4'-Phosphopantothenate. ATP + Pantothenate <=> ADP + D-4'-Phosphopantothenate (R03018, EC 2.7.1.33). Catalysed by type III pantothenate kinase: D3H65_21835.
2. D-4'-Phosphopantothenate => (R)-4'-Phosphopantothenoyl-L-cysteine. CTP + D-4'-Phosphopantothenate + L-Cysteine <=> CMP + Diphosphate + (R)-4'-Phosphopantothenoyl-L-cysteine (R04231, EC 6.3.2.5). Catalysed by phosphopantothenoylcysteine decarboxylase / phosphopantothenate---cysteine ligase: coaBC (D3H65_18390).
3. (R)-4'-Phosphopantothenoyl-L-cysteine => Pantetheine 4'-phosphate. (R)-4'-Phosphopantothenoyl-L-cysteine <=> Pantetheine 4'-phosphate + CO2 (R03269, EC 4.1.1.36). Catalysed by phosphopantothenoylcysteine decarboxylase / phosphopantothenate---cysteine ligase: coaBC.
4. Pantetheine 4'-phosphate => Dephospho-CoA. ATP + Pantetheine 4'-phosphate <=> Diphosphate + Dephospho-CoA (R03035, EC 2.7.7.3). Catalysed by pantetheine-phosphate adenylyltransferase: D3H65_13500.
5. Dephospho-CoA => CoA. ATP + Dephospho-CoA <=> ADP + CoA (R00130, EC 2.7.1.24). Catalysed by dephospho-CoA kinase: D3H65_03115.

[Biotin biosynthesis, pimeloyl-ACP/CoA => biotin (module M00123, complete in this genome)]
1. Pimeloyl-[acyl-carrier protein] => 8-Amino-7-oxononanoate. Pimeloyl-[acyl-carrier protein] + L-Alanine <=> 8-Amino-7-oxononanoate + Acyl-carrier protein + CO2 (R10124, EC 2.3.1.47). Catalysed by 8-amino-7-oxononanoate synthase: D3H65_07745, D3H65_09875, D3H65_17345.
2. New starting compound: Pimeloyl-CoA => 8-Amino-7-oxononanoate. Pimeloyl-CoA + L-Alanine <=> 8-Amino-7-oxononanoate + CoA + CO2 (R03210, EC 2.3.1.47). Catalysed by 8-amino-7-oxononanoate synthase: D3H65_07745, D3H65_09875, D3H65_17345.
3. 8-Amino-7-oxononanoate => 7,8-Diaminononanoate. S-Adenosyl-L-methionine + 8-Amino-7-oxononanoate <=> S-Adenosyl-4-methylthio-2-oxobutanoate + 7,8-Diaminononanoate (R03231, EC 2.6.1.62). Catalysed by adenosylmethionine---8-amino-7-oxononanoate aminotransferase: bioA (D3H65_15250).
4. 7,8-Diaminononanoate => Dethiobiotin. ATP + 7,8-Diaminononanoate + CO2 <=> ADP + Orthophosphate + Dethiobiotin (R03182, EC 6.3.3.3). Catalysed by dethiobiotin synthetase: bioD (D3H65_13735).
5. Dethiobiotin => Biotin. Dethiobiotin + Sulfur donor + 2 S-Adenosyl-L-methionine + 2 e- + 2 H+ <=> Biotin + 2 L-Methionine + 2 5'-Deoxyadenosine (R01078, EC 2.8.1.6). Catalysed by biotin synthase: bioB (D3H65_17715).

[Adenine ribonucleotide biosynthesis, IMP => ADP,ATP (module M00049, complete in this genome)]
1. IMP => N6-(1,2-Dicarboxyethyl)-AMP. GTP + IMP + L-Aspartate <=> GDP + Orthophosphate + N6-(1,2-Dicarboxyethyl)-AMP (R01135, EC 6.3.4.4). Catalysed by adenylosuccinate synthase: D3H65_27195.
2. N6-(1,2-Dicarboxyethyl)-AMP => AMP. N6-(1,2-Dicarboxyethyl)-AMP <=> Fumarate + AMP (R01083, EC 4.3.2.2). Catalysed by adenylosuccinate lyase: D3H65_08440.
3. AMP => ADP. ATP + AMP <=> 2 ADP (R00127, EC 2.7.4.3). Catalysed by adenylate kinase: D3H65_24575.
4. ADP => ATP. ATP + NDP <=> ADP + Nucleoside triphosphate (R00331, EC 2.7.4.6). Catalysed by nucleoside-diphosphate kinase: D3H65_04525.

[Lipoic acid biosynthesis, plants and bacteria, octanoyl-ACP => dihydrolipoyl-E2/H (module M00881, complete in this genome)]
1. Octanoyl-[acp] => [Lipoyl-carrier protein E2]-N6-octanoyl-L-lysine. Octanoyl-[acp] + Lipoyl-carrier protein E2 <=> [Lipoyl-carrier protein E2]-N6-octanoyl-L-lysine + Acyl-carrier protein (R12427, EC 2.3.1.181). Catalysed by lipoyl(octanoyl) transferase: lipB (D3H65_14500).
2. [Lipoyl-carrier protein E2]-N6-octanoyl-L-lysine => Enzyme N6-(dihydrolipoyl)lysine. [Lipoyl-carrier protein E2]-N6-octanoyl-L-lysine + [Fe-S] cluster scaffold protein carrying a [4Fe-4S]2+ cluster + 2 S-Adenosyl-L-methionine + 2 Reduced [2Fe-2S] ferredoxin + 8 H+ <=> Enzyme N6-(dihydrolipoyl)lysine + [Fe-S] cluster scaffold protein + 2 Hydrogen sulfide + 4 Fe2+ + 2 L-Methionine + 2 5'-Deoxyadenosine + 2 Oxidized [2Fe-2S] ferredoxin (R12423, EC 2.8.1.8). Catalysed by lipoyl synthase: lipA (D3H65_11020).
3. From the substrate of step 1: Octanoyl-[acp] => [Glycine cleavage system H]-N6-octanoyl-L-lysine. Octanoyl-[acp] + Glycine cleavage system H <=> [Glycine cleavage system H]-N6-octanoyl-L-lysine + Acyl-carrier protein (R12428, EC 2.3.1.181). Catalysed by lipoyl(octanoyl) transferase: lipB.
4. [Glycine cleavage system H]-N6-octanoyl-L-lysine => Dihydrolipoylprotein. [Glycine cleavage system H]-N6-octanoyl-L-lysine + [Fe-S] cluster scaffold protein carrying a [4Fe-4S]2+ cluster + 2 S-Adenosyl-L-methionine + 2 Reduced [2Fe-2S] ferredoxin + 8 H+ <=> Dihydrolipoylprotein + [Fe-S] cluster scaffold protein + 2 Hydrogen sulfide + 4 Fe2+ + 2 L-Methionine + 2 5'-Deoxyadenosine + 2 Oxidized [2Fe-2S] ferredoxin (R12424, EC 2.8.1.8). Catalysed by lipoyl synthase: lipA.

[Riboflavin biosynthesis, plants and bacteria, GTP => riboflavin/FMN/FAD (module M00125, partly present)]
1. GTP => 2,5-Diamino-6-(5-phospho-D-ribosylamino)pyrimidin-4(3H)-one. GTP + 4 H2O <=> Formate + 2,5-Diamino-6-(5-phospho-D-ribosylamino)pyrimidin-4(3H)-one + 2 Orthophosphate (R00425, EC 3.5.4.25). Catalysed by 3,4-dihydroxy 2-butanone 4-phosphate synthase / GTP cyclohydrolase II: D3H65_31830.
2. 2,5-Diamino-6-(5-phospho-D-ribosylamino)pyrimidin-4(3H)-one => 5-Amino-6-(5'-phosphoribosylamino)uracil. 2,5-Diamino-6-(5-phospho-D-ribosylamino)pyrimidin-4(3H)-one + H2O <=> 5-Amino-6-(5'-phosphoribosylamino)uracil + Ammonia (R03459, EC 3.5.4.26). Catalysed by diaminohydroxyphosphoribosylaminopyrimidine deaminase / 5-amino-6-(5-phosphoribosylamino)uracil reductase: ribD (D3H65_30570).
3. 5-Amino-6-(5'-phosphoribosylamino)uracil => 5-Amino-6-(5'-phospho-D-ribitylamino)uracil. 5-Amino-6-(5'-phospho-D-ribitylamino)uracil + NADP+ <=> 5-Amino-6-(5'-phosphoribosylamino)uracil + NADPH + H+ (R03458, EC 1.1.1.193). Catalysed by diaminohydroxyphosphoribosylaminopyrimidine deaminase / 5-amino-6-(5-phosphoribosylamino)uracil reductase: ribD.
4. 5-Amino-6-(5'-phospho-D-ribitylamino)uracil => 5-Amino-6-(1-D-ribitylamino)uracil. Reaction R07280. No gene is listed for this step.
5. New starting compound: D-Ribulose 5-phosphate => L-3,4-Dihydroxybutan-2-one 4-phosphate. D-Ribulose 5-phosphate <=> L-3,4-Dihydroxybutan-2-one 4-phosphate + Formate (R07281, EC 4.1.99.12). Catalysed by 3,4-dihydroxy 2-butanone 4-phosphate synthase / GTP cyclohydrolase II: D3H65_31830.
6. 5-Amino-6-(1-D-ribitylamino)uracil + L-3,4-Dihydroxybutan-2-one 4-phosphate => 6,7-Dimethyl-8-(D-ribityl)lumazine. 5-Amino-6-(1-D-ribitylamino)uracil + L-3,4-Dihydroxybutan-2-one 4-phosphate <=> 6,7-Dimethyl-8-(D-ribityl)lumazine + 2 H2O + Orthophosphate (R04457, EC 2.5.1.78). Catalysed by 6,7-dimethyl-8-ribityllumazine synthase: D3H65_10905.
7. 6,7-Dimethyl-8-(D-ribityl)lumazine => Riboflavin. 2 6,7-Dimethyl-8-(D-ribityl)lumazine <=> Riboflavin + 5-Amino-6-(1-D-ribitylamino)uracil (R00066, EC 2.5.1.9). Catalysed by riboflavin synthase: D3H65_16230.
8. Riboflavin => FMN. ATP + Riboflavin <=> ADP + FMN (R00549, EC 2.7.1.26). Catalysed by riboflavin kinase / FMN adenylyltransferase: D3H65_13800.
9. FMN => FAD. ATP + FMN <=> Diphosphate + FAD (R00161, EC 2.7.7.2). Catalysed by riboflavin kinase / FMN adenylyltransferase: D3H65_13800.

[Cobalamin biosynthesis, cobyrinate a,c-diamide => cobalamin (module M00122, partly present)]
1. Cob(II)yrinate a,c diamide => Adenosyl cobyrinate a,c diamide. 2 ATP + 2 Cob(II)yrinate a,c diamide + [Reduced NADPH---hemoprotein reductase] <=> 2 Triphosphate + 2 Adenosyl cobyrinate a,c diamide + [Oxidized NADPH---hemoprotein reductase] (R12184, EC 2.5.1.17). Catalysed by cob(I)alamin adenosyltransferase: D3H65_27890.
2. Adenosyl cobyrinate a,c diamide => Adenosyl cobyrinate hexaamide. Reaction R05225. No gene is listed for this step.
3. Adenosyl cobyrinate hexaamide => Adenosyl cobinamide. Reaction R07302. No gene is listed for this step.
4. Adenosyl cobinamide => Adenosyl cobinamide phosphate. Adenosyl cobinamide + ATP <=> Adenosyl cobinamide phosphate + ADP (R05221, EC 2.7.1.156). Catalysed by adenosylcobinamide kinase / adenosylcobinamide-phosphate guanylyltransferase: D3H65_26015. Alternatively: Adenosyl cobinamide + GTP <=> Adenosyl cobinamide phosphate + GDP (R06558, EC 2.7.1.156). Catalysed by adenosylcobinamide kinase / adenosylcobinamide-phosphate guanylyltransferase: D3H65_26015.
5. Adenosyl cobinamide phosphate => Adenosine-GDP-cobinamide. Adenosyl cobinamide phosphate + GTP <=> Adenosine-GDP-cobinamide + Diphosphate (R05222, EC 2.7.7.62). Catalysed by adenosylcobinamide kinase / adenosylcobinamide-phosphate guanylyltransferase: D3H65_26015.
6. New starting compound: Dimethylbenzimidazole => N1-(5-Phospho-alpha-D-ribosyl)-5,6-dimethylbenzimidazole. Nicotinate D-ribonucleotide + Dimethylbenzimidazole <=> Nicotinate + N1-(5-Phospho-alpha-D-ribosyl)-5,6-dimethylbenzimidazole + H+ (R04148, EC 2.4.2.21). Catalysed by nicotinate-nucleotide--dimethylbenzimidazole phosphoribosyltransferase: cobT (D3H65_26005).
7. N1-(5-Phospho-alpha-D-ribosyl)-5,6-dimethylbenzimidazole => alpha-Ribazole. N1-(5-Phospho-alpha-D-ribosyl)-5,6-dimethylbenzimidazole + H2O <=> alpha-Ribazole + Orthophosphate (R04594, EC 3.1.3.73). Catalysed by alpha-ribazole phosphatase: cobC (D3H65_25995).
8. Adenosine-GDP-cobinamide + alpha-Ribazole => Cobamide coenzyme. Cobamide coenzyme + GMP <=> Adenosine-GDP-cobinamide + alpha-Ribazole (R05223, EC 2.7.8.26). Catalysed by adenosylcobinamide-GDP ribazoletransferase: D3H65_26000.

[Tetrahydrofolate biosynthesis, mediated by ribA and trpF, GTP => THF (module M00840, partly present)]
1. GTP => 2,5-Diamino-6-(5-phospho-D-ribosylamino)pyrimidin-4(3H)-one. Reaction R00425 (D3H65_31830), as in step 1 of module M00125.
2. 2,5-Diamino-6-(5-phospho-D-ribosylamino)pyrimidin-4(3H)-one => Dihydroneopterin phosphate. Reaction R11072. No gene is listed for this step.
3. Dihydroneopterin phosphate => 7,8-Dihydroneopterin. Reaction R04621. No gene is listed for this step.
4. 7,8-Dihydroneopterin => 6-(Hydroxymethyl)-7,8-dihydropterin. 7,8-Dihydroneopterin <=> Glycolaldehyde + 6-(Hydroxymethyl)-7,8-dihydropterin (R03504, EC 4.1.2.25). Catalysed by 7,8-dihydroneopterin aldolase/epimerase/oxygenase: D3H65_13755.
5. 6-(Hydroxymethyl)-7,8-dihydropterin => 6-Hydroxymethyl-7,8-dihydropterin diphosphate. ATP + 6-(Hydroxymethyl)-7,8-dihydropterin <=> AMP + 6-Hydroxymethyl-7,8-dihydropterin diphosphate (R03503, EC 2.7.6.3). Catalysed by 2-amino-4-hydroxy-6-hydroxymethyldihydropteridine diphosphokinase: folK (D3H65_15275).
6. From the product of step 4: 6-(Hydroxymethyl)-7,8-dihydropterin => Dihydropteroate. 6-(Hydroxymethyl)-7,8-dihydropterin + 4-Aminobenzoate <=> Dihydropteroate + H2O (R03066, EC 2.5.1.15). Catalysed by dihydropteroate synthase: folP (D3H65_07795).
7. From the product of step 5: 6-Hydroxymethyl-7,8-dihydropterin diphosphate => Dihydropteroate. 6-Hydroxymethyl-7,8-dihydropterin diphosphate + 4-Aminobenzoate <=> Diphosphate + Dihydropteroate (R03067, EC 2.5.1.15). Catalysed by dihydropteroate synthase: folP.
8. Dihydropteroate => Dihydrofolate. ATP + Dihydropteroate + L-Glutamate <=> ADP + Orthophosphate + Dihydrofolate (R02237, EC 6.3.2.12, 6.3.2.17). Catalysed by dihydrofolate synthase / folylpolyglutamate synthase: D3H65_10890.
9. Dihydrofolate <=> Tetrahydrofolate. Tetrahydrofolate + NAD+ <=> Dihydrofolate + NADH + H+ (R00936, EC 1.5.1.3). Catalysed by dihydrofolate reductase: D3H65_31615. Alternatively: Tetrahydrofolate + NADP+ <=> Dihydrofolate + NADPH + H+ (R00939, EC 1.5.1.3). Catalysed by dihydrofolate reductase: D3H65_31615.

[De novo pyrimidine biosynthesis, glutamine (+ PRPP) => UMP (module M00051, partly present)]
1. L-Glutamine => Carbamoyl phosphate. 2 ATP + L-Glutamine + HCO3- + H2O <=> 2 ADP + Orthophosphate + L-Glutamate + Carbamoyl phosphate (R00575, EC 6.3.5.5). Catalysed by carbamoyl-phosphate synthase large subunit: D3H65_16845, D3H65_20840; carbamoyl-phosphate synthase small subunit: D3H65_31345.
2. Carbamoyl phosphate => N-Carbamoyl-L-aspartate. Carbamoyl phosphate + L-Aspartate <=> Orthophosphate + N-Carbamoyl-L-aspartate (R01397, EC 2.1.3.2). Catalysed by aspartate carbamoyltransferase catalytic subunit: D3H65_13505.
3. N-Carbamoyl-L-aspartate => (S)-Dihydroorotate. (S)-Dihydroorotate + H2O <=> N-Carbamoyl-L-aspartate (R01993, EC 3.5.2.3). Catalysed by dihydroorotase: D3H65_10765, D3H65_27450, D3H65_30345.
4. (S)-Dihydroorotate => Orotate. (S)-Dihydroorotate + Quinone <=> Orotate + Hydroquinone (R01868, EC 1.3.5.2). Catalysed by dihydroorotate dehydrogenase: D3H65_27315.
5. Orotate + 5-Phospho-alpha-D-ribose 1-diphosphate => Orotidine 5'-phosphate. Orotidine 5'-phosphate + Diphosphate <=> Orotate + 5-Phospho-alpha-D-ribose 1-diphosphate (R01870, EC 2.4.2.10). Catalysed by orotate phosphoribosyltransferase: D3H65_13480.
6. Orotidine 5'-phosphate => UMP. Orotidine 5'-phosphate <=> UMP + CO2 (R00965, EC 4.1.1.23). Catalysed by orotidine-5'-phosphate decarboxylase: pyrF (D3H65_30725).

[Pimeloyl-ACP biosynthesis, BioC-BioH pathway, malonyl-ACP => pimeloyl-ACP (module M00572, partly present)]
1. Malonyl-[acyl-carrier protein] => Malonyl-[acp] methyl ester. Reaction R09543. No gene is listed for this step.
2. Malonyl-[acp] methyl ester => 3-Ketoglutaryl-[acp] methyl ester. Malonyl-[acp] methyl ester + Malonyl-[acyl-carrier protein] <=> 3-Ketoglutaryl-[acp] methyl ester + CO2 + Acyl-carrier protein (R10115, EC 2.3.1.179). Catalysed by 3-oxoacyl-[acyl-carrier-protein] synthase II: fabF (D3H65_00220), fabF (D3H65_20460).
3. 3-Ketoglutaryl-[acp] methyl ester => 3-Hydroxyglutaryl-[acp] methyl ester. 3-Ketoglutaryl-[acp] methyl ester + NADPH + H+ <=> 3-Hydroxyglutaryl-[acp] methyl ester + NADP+ (R10116, EC 1.1.1.100). Catalysed by 3-oxoacyl-[acyl-carrier protein] reductase: D3H65_00285, D3H65_19200, fabG (D3H65_24525), D3H65_30710.
4. 3-Hydroxyglutaryl-[acp] methyl ester => Enoylglutaryl-[acp] methyl ester. Reaction R10117. No gene is listed for this step.
5. Enoylglutaryl-[acp] methyl ester => Glutaryl-[acp] methyl ester. Enoylglutaryl-[acp] methyl ester + NADPH + H+ <=> Glutaryl-[acp] methyl ester + NADP+ (R10118, EC 1.3.1.10). Catalysed by enoyl-[acyl-carrier protein] reductase I: D3H65_27875.
6. Glutaryl-[acp] methyl ester => 3-Ketopimeloyl-[acp] methyl ester. Glutaryl-[acp] methyl ester + Malonyl-[acyl-carrier protein] <=> 3-Ketopimeloyl-[acp] methyl ester + CO2 + Acyl-carrier protein (R10119, EC 2.3.1.179). Catalysed by 3-oxoacyl-[acyl-carrier-protein] synthase II: fabF.
7. 3-Ketopimeloyl-[acp] methyl ester => 3-Hydroxypimeloyl-[acp] methyl ester. 3-Ketopimeloyl-[acp] methyl ester + NADPH + H+ <=> 3-Hydroxypimeloyl-[acp] methyl ester + NADP+ (R10120, EC 1.1.1.100). Catalysed by 3-oxoacyl-[acyl-carrier protein] reductase: D3H65_00285, D3H65_19200, fabG, D3H65_30710.
8. 3-Hydroxypimeloyl-[acp] methyl ester => Enoylpimeloyl-[acp] methyl ester. Reaction R10121. No gene is listed for this step.
9. Enoylpimeloyl-[acp] methyl ester => Pimeloyl-[acyl-carrier protein] methyl ester. Enoylpimeloyl-[acp] methyl ester + NADPH + H+ <=> Pimeloyl-[acyl-carrier protein] methyl ester + NADP+ (R10122, EC 1.3.1.10). Catalysed by enoyl-[acyl-carrier protein] reductase I: D3H65_27875.
10. Pimeloyl-[acyl-carrier protein] methyl ester => Pimeloyl-[acyl-carrier protein]. Reaction R09725. No gene is listed for this step.

[NAD biosynthesis, tryptophan => quinolinate => NAD (module M00912, partly present)]
1. L-Tryptophan => L-Formylkynurenine. L-Tryptophan + Oxygen <=> L-Formylkynurenine (R00678, EC 1.13.11.11). Catalysed by tryptophan 2,3-dioxygenase: D3H65_26255.
2. L-Formylkynurenine => L-Kynurenine. Reaction R01959. No gene is listed for this step.
3. L-Kynurenine => 3-Hydroxy-L-kynurenine. Reaction R01960. No gene is listed for this step.
4. 3-Hydroxy-L-kynurenine => 3-Hydroxyanthranilate. 3-Hydroxy-L-kynurenine + H2O <=> 3-Hydroxyanthranilate + L-Alanine (R02668, EC 3.7.1.3). Catalysed by kynureninase: kynU (D3H65_30720).
5. 3-Hydroxyanthranilate => 2-Amino-3-carboxymuconate semialdehyde. Reaction R02665. No gene is listed for this step.
6. 2-Amino-3-carboxymuconate semialdehyde => Quinolinate. Quinolinate + H2O <=> 2-Amino-3-carboxymuconate semialdehyde (R04293). Non-enzymatic.
7. Quinolinate => Nicotinate D-ribonucleotide. Reaction R03348 (nadC), as in step 3 of module M00115.
8. Nicotinate D-ribonucleotide => Deamino-NAD+. Reaction R03005 (D3H65_23025), as in step 4 of module M00115.
9. Deamino-NAD+ => NAD+. Reaction R00257 (D3H65_20630), as in step 5 of module M00115.

[C1-unit interconversion, prokaryotes (module M00140, partly present)]
1. Tetrahydrofolate => 5,10-Methylenetetrahydrofolate. 5,10-Methylenetetrahydrofolate + Glycine + H2O <=> Tetrahydrofolate + L-Serine (R00945, EC 2.1.2.1). Catalysed by glycine hydroxymethyltransferase: D3H65_28750.
2. 5,10-Methylenetetrahydrofolate <=> 5,10-Methenyltetrahydrofolate. 5,10-Methylenetetrahydrofolate + NADP+ <=> 5,10-Methenyltetrahydrofolate + NADPH (R01220, EC 1.5.1.5). Catalysed by methylenetetrahydrofolate dehydrogenase (NADP+) / methenyltetrahydrofolate cyclohydrolase: D3H65_29320.
3. 5,10-Methenyltetrahydrofolate <=> 10-Formyltetrahydrofolate. 5,10-Methenyltetrahydrofolate + H2O <=> 10-Formyltetrahydrofolate + H+ (R01655, EC 3.5.4.9). Catalysed by methylenetetrahydrofolate dehydrogenase (NADP+) / methenyltetrahydrofolate cyclohydrolase: D3H65_29320.
4. 10-Formyltetrahydrofolate => Tetrahydrofolate. Reaction R00943. No gene is listed for this step.

[Further reactions]
- 1,4-Dihydroxy-2-naphthoyl-CoA => 1,4-Dihydroxy-2-naphthoate. 1,4-Dihydroxy-2-naphthoyl-CoA + H2O <=> 1,4-Dihydroxy-2-naphthoate + CoA (R07262, EC 3.1.2.28). Catalysed by 1,4-dihydroxy-2-naphthoyl-CoA hydrolase: D3H65_13495.
- Thiamin monophosphate => Thiamin diphosphate. ATP + Thiamin monophosphate <=> ADP + Thiamin diphosphate (R00617, EC 2.7.4.16). Catalysed by thiamine-monophosphate kinase: thiL (D3H65_23080).
- 1,4-Dihydroxy-2-naphthoate + all-trans-Polyprenyl diphosphate => Demethylmenaquinol. all-trans-Polyprenyl diphosphate + 1,4-Dihydroxy-2-naphthoate <=> Demethylmenaquinol + Diphosphate + CO2 (R10757, EC 2.5.1.74). Catalysed by 1,4-dihydroxy-2-naphthoate polyprenyltransferase: D3H65_27490.
- Demethylmenaquinol => Menaquinol. Demethylmenaquinol + S-Adenosyl-L-methionine <=> Menaquinol + S-Adenosyl-L-homocysteine (R09736, EC 2.1.1.163). Catalysed by demethylmenaquinone methyltransferase / 2-methoxy-6-polyprenyl-1,4-benzoquinol methylase: ubiE (D3H65_27485).
- 4-Hydroxybenzoate + all-trans-Polyprenyl diphosphate => 4-Hydroxy-3-polyprenylbenzoate. all-trans-Polyprenyl diphosphate + 4-Hydroxybenzoate <=> 4-Hydroxy-3-polyprenylbenzoate + Diphosphate (R05000, EC 2.5.1.39). Catalysed by 4-hydroxybenzoate polyprenyltransferase: D3H65_14525.
- 4-Hydroxy-3-polyprenylbenzoate => 2-Polyprenylphenol. 2-Polyprenylphenol + CO2 <=> 4-Hydroxy-3-polyprenylbenzoate (R04985, EC 4.1.1.98). Catalysed by 4-hydroxy-3-polyprenylbenzoate decarboxylase: D3H65_04500; flavin prenyltransferase: D3H65_30785.
- 2-Methoxy-6-all-trans-polyprenyl-1,4-benzoquinol => 5-Methoxy-2-methyl-3-(all-trans-polyprenyl)benzene-1,4-diol. S-Adenosyl-L-methionine + 2-Methoxy-6-all-trans-polyprenyl-1,4-benzoquinol <=> S-Adenosyl-L-homocysteine + 5-Methoxy-2-methyl-3-(all-trans-polyprenyl)benzene-1,4-diol (R09737, EC 2.1.1.201). Catalysed by demethylmenaquinone methyltransferase / 2-methoxy-6-polyprenyl-1,4-benzoquinol methylase: ubiE.
- Coproporphyrin III => Fe-coproporphyrin III. Fe-coproporphyrin III + 2 H+ <=> Coproporphyrin III + Fe2+ (R11329, EC 4.99.1.9). Catalysed by protoporphyrin/coproporphyrin ferrochelatase: D3H65_25500.
- D-Fructose 6-phosphate => D-Mannose 6-phosphate. D-Mannose 6-phosphate <=> D-Fructose 6-phosphate (R00772, EC 5.3.1.8). Catalysed by mannose-6-phosphate isomerase: manA (D3H65_14210).
- UDP-glucose => UDP-glucuronate. UDP-glucose + H2O + 2 NAD+ <=> UDP-glucuronate + 2 NADH + 2 H+ (R00286, EC 1.1.1.22). Catalysed by UDPglucose 6-dehydrogenase: D3H65_16400.
- beta-D-Glucuronoside => D-Glucuronate. H2O + beta-D-Glucuronoside <=> D-Glucuronate + Alcohol (R01478, EC 3.2.1.31). Catalysed by beta-glucuronidase: D3H65_17080.
- L-Gulonate => L-Gulono-1,4-lactone. L-Gulono-1,4-lactone + H2O <=> L-Gulonate (R02933, EC 3.1.1.17). Catalysed by gluconolactonase: D3H65_00175, D3H65_07960, D3H65_30360.
- 2-Oxo-3-hydroxy-4-phosphobutanoate <=> O-Phospho-4-hydroxy-L-threonine. O-Phospho-4-hydroxy-L-threonine + 2-Oxoglutarate <=> 2-Oxo-3-hydroxy-4-phosphobutanoate + L-Glutamate (R05085, EC 2.6.1.52). Catalysed by phosphoserine aminotransferase: D3H65_21475.
- 3-Amino-2-oxopropyl phosphate => Pyridoxine phosphate. 3-Amino-2-oxopropyl phosphate + 1-Deoxy-D-xylulose 5-phosphate <=> Pyridoxine phosphate + Orthophosphate + 2 H2O (R05838, EC 2.6.99.2). Catalysed by pyridoxine 5-phosphate synthase: D3H65_31065.
- Pyridoxine phosphate => Pyridoxal phosphate. Pyridoxine phosphate + Oxygen <=> Hydrogen peroxide + Pyridoxal phosphate (R00278, EC 1.4.3.5). Catalysed by pyridoxamine 5'-phosphate oxidase: pdxH (D3H65_21405).
- Phosphoenolpyruvate => (2R)-O-Phospho-3-sulfolactate. (2R)-O-Phospho-3-sulfolactate <=> Sulfite + Phosphoenolpyruvate (R07476, EC 4.4.1.19). Catalysed by phosphosulfolactate synthase: D3H65_14745.
- (2R)-O-Phospho-3-sulfolactate => (2R)-3-Sulfolactate. (2R)-O-Phospho-3-sulfolactate + H2O <=> (2R)-3-Sulfolactate + Orthophosphate (R05789, EC 3.1.3.71). Catalysed by 2-phosphosulfolactate phosphatase: D3H65_22620.
- GTP => (8S)-3',8-Cyclo-7,8-dihydroguanosine 5'-triphosphate. GTP + S-Adenosyl-L-methionine + Reduced acceptor <=> (8S)-3',8-Cyclo-7,8-dihydroguanosine 5'-triphosphate + 5'-Deoxyadenosine + L-Methionine + Acceptor (R09394, EC 4.1.99.22). Catalysed by GTP 3',8-cyclase: moaA (D3H65_04635).
- Precursor Z => Molybdopterin. Precursor Z + 2 Thiocarboxy-[sulfur-carrier protein] <=> Molybdopterin + 2 Sulfur-carrier protein (R09395, EC 2.8.1.12). Catalysed by molybdopterin synthase catalytic subunit: D3H65_04660.
- Adenylated molybdopterin => Molybdoenzyme molybdenum cofactor. Adenylated molybdopterin + Molybdate <=> Molybdoenzyme molybdenum cofactor + AMP + H2O (R09735, EC 2.10.1.1). Catalysed by molybdopterin molybdotransferase: D3H65_04645.
- 3-Aminopropanal => beta-Alanine. 3-Aminopropanal + NAD+ + H2O <=> beta-Alanine + NADH + H+ (R00904, EC 1.2.1.3). Catalysed by aldehyde dehydrogenase (NAD+): D3H65_00675, D3H65_21635.
- 8-Amino-7-(carboxyamino)nonanoate => Dethiobiotin. 8-Amino-7-(carboxyamino)nonanoate + ATP <=> Dethiobiotin + ADP + Orthophosphate (R12934, EC 6.3.3.3). Catalysed by dethiobiotin synthetase: bioD.
- Chorismate => 4-Amino-4-deoxychorismate. Chorismate + L-Glutamine <=> 4-Amino-4-deoxychorismate + L-Glutamate (R01716, EC 2.6.1.85). Catalysed by para-aminobenzoate synthetase component I: D3H65_27205.
- Phylloquinone => Phylloquinol. Phylloquinone + NADH + H+ <=> Phylloquinol + NAD+ (R03816, EC 1.6.5.2). Catalysed by NAD(P)H dehydrogenase (quinone): D3H65_04395, D3H65_06010.
- Heme => Heme O. Heme + H2O + trans,trans-Farnesyl diphosphate <=> Heme O + Diphosphate (R07411, EC 2.5.1.141). Catalysed by heme o synthase: cyoE (D3H65_22350).
- Heme O => Heme A. Heme O + H2O + 2 Acceptor <=> Heme A + 2 Reduced acceptor (R07412, EC 1.17.99.9). Catalysed by heme a synthase: D3H65_22145.
- GTP => 7,8-Dihydroneopterin 3'-triphosphate. GTP + H2O <=> 7,8-Dihydroneopterin 3'-triphosphate + Formate (R00424, EC 3.5.4.16). Catalysed by GTP cyclohydrolase IA: D3H65_20290, folE (D3H65_29225).
- 7,8-Dihydroneopterin 3'-triphosphate => 6-Pyruvoyltetrahydropterin. 7,8-Dihydroneopterin 3'-triphosphate <=> 6-Pyruvoyltetrahydropterin + Triphosphate (R04286, EC 4.2.3.12). Catalysed by 6-pyruvoyltetrahydropterin/6-carboxytetrahydropterin synthase: queD (D3H65_10060), queD (D3H65_17885), D3H65_29215, D3H65_29220.
- Menaquinone => Menaquinol. Menaquinone + H+ + NADH <=> Menaquinol + NAD+ (R02964, EC 1.6.5.2). Catalysed by NAD(P)H dehydrogenase (quinone): D3H65_04395, D3H65_06010.
- NAD+ => NADP+. ATP + NAD+ <=> ADP + NADP+ (R00104, EC 2.7.1.23). Catalysed by NAD+ kinase: D3H65_22020.
- Dihydrofolate <=> Folate. Dihydrofolate + NAD+ <=> Folate + NADH + H+ (R02235, EC 1.5.1.3). Catalysed by dihydrofolate reductase: D3H65_31615.
- Folate => Tetrahydrofolate. Tetrahydrofolate + 2 NAD+ <=> Folate + 2 NADH + 2 H+ (R00937, EC 1.5.1.3). Catalysed by dihydrofolate reductase: D3H65_31615.
- Tetrahydrofolate <=> THF-L-glutamate. ATP + Tetrahydrofolate + L-Glutamate <=> ADP + Orthophosphate + THF-L-glutamate (R00942, EC 6.3.2.17). Catalysed by dihydrofolate synthase / folylpolyglutamate synthase: D3H65_10890.
- Folate => Tetrahydrofolate. Tetrahydrofolate + 2 NADP+ <=> Folate + 2 NADPH + 2 H+ (R00940, EC 1.5.1.3). Catalysed by dihydrofolate reductase: D3H65_31615.
- Dihydrofolate <=> Folate. Dihydrofolate + NADP+ <=> Folate + NADPH + H+ (R02236, EC 1.5.1.3). Catalysed by dihydrofolate reductase: D3H65_31615.
- Enzyme N6-(dihydrolipoyl)lysine <=> Enzyme N6-(lipoyl)lysine. Enzyme N6-(dihydrolipoyl)lysine + NAD+ <=> Enzyme N6-(lipoyl)lysine + NADH + H+ (R07618, EC 1.8.1.4). Catalysed by dihydrolipoyl dehydrogenase: lpdA (D3H65_14285).
- L-Methionine => S-Adenosyl-L-methionine. Orthophosphate + Diphosphate + S-Adenosyl-L-methionine <=> ATP + L-Methionine + H2O (R00177, EC 2.5.1.6). Catalysed by S-adenosylmethionine synthetase: D3H65_03270.
- Cob(I)alamin => Cobamide coenzyme. ATP + Cob(I)alamin <=> Triphosphate + Cobamide coenzyme (R01492, EC 2.5.1.17). Catalysed by cob(I)alamin adenosyltransferase: D3H65_27890.
- 3-(4-Hydroxyphenyl)pyruvate => Homogentisate. 3-(4-Hydroxyphenyl)pyruvate + Oxygen <=> Homogentisate + CO2 (R02521, EC 1.13.11.27). Catalysed by 4-hydroxyphenylpyruvate dioxygenase: hppD (D3H65_12300).
- L-Cysteine => [Enzyme]-S-sulfanylcysteine. [Enzyme]-cysteine + L-Cysteine <=> [Enzyme]-S-sulfanylcysteine + L-Alanine (R07460, EC 2.8.1.7). Catalysed by cysteine desulfurase: D3H65_26500, D3H65_31420.
- 7,8-Dihydrobiopterin => Tetrahydrobiopterin. Tetrahydrobiopterin + NADP+ <=> 7,8-Dihydrobiopterin + NADPH + H+ (R11765, EC 1.5.1.3). Catalysed by dihydrofolate reductase: D3H65_31615.
- THF-polyglutamate <=> THF-polyglutamate. ATP + THF-polyglutamate(n) + L-Glutamate <=> ADP + Orthophosphate + THF-polyglutamate(n+1) (R04241, EC 6.3.2.17). Catalysed by dihydrofolate synthase / folylpolyglutamate synthase: D3H65_10890.

[Modules complete in this genome]
- Adenine ribonucleotide biosynthesis, IMP => ADP,ATP (M00049)
- Pyrimidine ribonucleotide biosynthesis, UMP => UDP/UTP,CDP/CTP (M00052)
- NAD biosynthesis, aspartate => quinolinate => NAD (M00115)
- Pantothenate biosynthesis, valine/L-aspartate => pantothenate (M00119)
- Coenzyme A biosynthesis, pantothenate => CoA (M00120)
- Heme biosynthesis, plants and bacteria, glutamate => heme (M00121)
- Biotin biosynthesis, pimeloyl-ACP/CoA => biotin (M00123)
- Siroheme biosynthesis, glutamyl-tRNA => siroheme (M00846)
- Lipoic acid biosynthesis, plants and bacteria, octanoyl-ACP => dihydrolipoyl-E2/H (M00881)
- Menaquinone biosynthesis, futalosine pathway (M00930)
